Path2Models BMID000000142371: C5-Branched dibasic acid metabolism
Organism: Pseudomonas stutzeri DSM 10701
5 reactions and 8 genes.
The model assigns no subsystems; reactions are grouped by the KEGG pathway of their KEGG reaction, so a group may be only a fragment of its pathway. Arrows are two-way because the pipeline did not curate directions.

reaction | equation | compartment | EC | gene rule | PMID
MNXR15483_i: R03898 | H2O + citraconate(2-) <=> D-erythro-3-methylmalate(2-) | intracellular | 4.2.1.35 | PSJM300_06970 or PSJM300_06975 | -
MNXR14719_i: (2R,3S)-3-methylmalate:NAD+ oxidoreductase | NADH(2-) + CO(2) + 2-oxobutanoate <=> D-erythro-3-methylmalate(2-) + NAD(+) | intracellular | 1.1.1.85, 1.1.1.n5 | PSJM300_06980 | -
MNXR7636_i: (R)-2-Methylmalate hydro-lyase | H2O + citraconate(2-) <=> D-citramalate(2-) | intracellular | 4.2.1.35 | PSJM300_06970 or PSJM300_06975 | -
MNXR392_i: pyruvate:pyruvate acetaldehydetransferase (decarboxylating) | H(+) + 2 pyruvate <=> CO(2) + 2-acetyllactate | intracellular | 2.2.1.6, 4.1.3.18 | PSJM300_04315 or PSJM300_04320 or PSJM300_13315 | -
MNXR3139_i: Itaconate:CoA ligase (ADP-forming) | CoA + itaconate(2-) + ATP <=> itaconyl-CoA(5-) + ADP + phosphate | intracellular | 6.2.1.5 | PSJM300_13485 or PSJM300_13490 | -